One subsystem of m9-EX_glc_e7.44-EX_h2o2_e0.5-oxidative_stress_7minContext_Model (extrevaro/e-merlin), a genome-scale metabolic model of Pseudomonas putida KT2440: 7 reactions and 10 genes.
The model file names no subsystems; reactions are grouped by the subsystem or pathway that their identifiers have in BiGG, VMH, KEGG or MetaCyc, so a group may be only a fragment of its pathway.

1. Phosphoglycerate dehydrogenase, EC 1.1.1.95
   3-Phospho-D-glycerate + Nicotinamide adenine dinucleotide => 3-Phosphohydroxypyruvate + H+ + Nicotinamide adenine dinucleotide - reduced  (cytosol)
   Genes: PP_5155

2. Phosphoserine transaminase, EC 2.6.1.52
   3-Phosphohydroxypyruvate + L-Glutamate => 2-Oxoglutarate + O-Phospho-L-serine  (cytosol)
   Genes: PP_1768

3. Phosphoserine phosphatase (L-serine), EC 3.1.3.3
   H2O + O-Phospho-L-serine => Phosphate + L-Serine  (cytosol)
   Genes: PP_4909

4. Glycine hydroxymethyltransferase, reversible, EC 2.1.2.1
   5,6,7,8-Tetrahydrofolate + L-Serine => Glycine + H2O + 5,10-Methylenetetrahydrofolate  (cytosol)
   Genes: PP_0322 or PP_0671

5. L-serine dehydrogenase, EC 1.1.1.276
   Nicotinamide adenine dinucleotide phosphate + L-Serine <=> 2-Aminomalonate semialdehyde + H+ + Nicotinamide adenine dinucleotide phosphate - reduced  (cytosol)
   Genes: PP_4862

6. L-serine deaminase, EC 4.3.1.15, 4.3.1.17, 4.3.1.19
   L-Serine => Ammonium + Pyruvate  (cytosol)
   Genes: PP_0297 or PP_0987 or PP_3144

7. S-2-hydroxyglutarate oxidase
   O2 + (S)-2-Hydroxyglutarate => 2-Oxoglutarate + Hydrogen peroxide  (cytosol)
   Genes: PP_2910

Genes: PP_0322, PP_0671, PP_4862, PP_5155, PP_1768, PP_4909, PP_0297, PP_0987, PP_3144, PP_2910

Subsystem: Glycine and Serine Metabolism